One subsystem of AGORA2 Campylobacter coli 132 6, a genome-scale metabolic model of Campylobacter coli 132 6, version 2.01: 7 reactions and 10 genes.

- 2 ATP + L-glutamine + H2O + Bicarbonate → 2 ADP + Carbamoyl phosphate + L-glutamate + 2 H+ + phosphate in the cytosol. Carbamoyl-Phosphate Synthase (Glutamine-Hydrolysing) (EC 6.3.5.5), encoded by 887282.3.377_4.peg or 887282.3.907_1.peg.
- L-aspartate + Carbamoyl phosphate → N-Carbamoyl-L-aspartate + H+ + phosphate in the cytosol. aspartate carbamoyltransferase (EC 2.1.3.2), encoded by 887282.3.1048_5.peg.
- (S)-dihydroorotate + H2O ⇌ N-Carbamoyl-L-aspartate + H+ in the cytosol. Dihydroorotase (EC 3.5.2.3), encoded by 887282.3.1_6.peg.
- ATP + L-glutamine + H2O + UTP → ADP + CTP + L-glutamate + 2 H+ + phosphate in the cytosol. CTP Synthase (Glutamine) (EC 6.3.4.2), encoded by 887282.3.302_19.peg.
- Orotate + 5-Phospho-alpha-D-ribose 1-diphosphate → Orotidine 5-phosphate + Diphosphate in the cytosol. Orotidine-5-phosphate pyrophosphate phosphoribosyltransferase (EC 2.4.2.10), encoded by 887282.3.1287_13.peg.
- H+ + Orotidine 5-phosphate → CO2 + UMP in the cytosol. Orotidine-5-Phosphate Decarboxylase (EC 4.1.1.23), encoded by 887282.3.248_14.peg.
- alpha-D-Ribose 5-phosphate + uracil ⇌ H2O + Pseudouridine 5-phosphate in the cytosol. yUMP synthetase (EC 4.2.1.70), encoded by (unknown gene and CCO5_RS02875) or unknown genes and WP_002815010.1 and unknown gene and CCO5_RS01550 and unknown gene).

Genes: 887282.3.1048_5.peg, 887282.3.377_4.peg, 887282.3.907_1.peg, 887282.3.302_19.peg, 887282.3.1_6.peg, 887282.3.248_14.peg, 887282.3.1287_13.peg, CCO5_RS02875, WP_002815010.1, CCO5_RS01550

Subsystem: Pyrimidine synthesis